model_modified (SysBioChalmers/EnzymeConstrained_humanModels): Fatty acid biosynthesis
Organism: Homo sapiens
50 reactions and 13 genes.

1. HMR_0709, EC 3.1.2.2, 3.1.2.22
   H2O + palmitoyl-CoA -> CoA + H+ + palmitate  (peroxisome)
   Genes: ACOT7 or ACOT2 or PPT1 or ACOT1 or PPT2 or EGFL8
   Evidence: PMID 10092594, 6151837

2. HMR_2172, EC 3.1.2.14, 3.1.2.21
   dodecanoyl-[ACP] + H2O -> [ACP] + H+ + lauric acid  (cytosol)
   Genes: FASN

3. HMR_2150, EC 2.3.1.85
   [ACP] + acetyl-CoA -> acetyl-[ACP] + CoA  (cytosol)
   Genes: FASN
   Evidence: PMID 11750882, 4452359, 6137188, 7567999, 7834997, 8962082

4. Acyl-[Acyl-Carrier-Protein]:Malonyl-[Acyl-Carrier-Protein] C-Acyltransferase (Decarboxylating) Fatty Acid Biosynthesis, EC 2.3.1.85
   acetyl-[ACP] + H+ + malonyl-[ACP] -> [ACP] + acetoacetyl-[ACP] + CO2  (cytosol)
   Genes: FASN
   Evidence: PMID 11750882, 4452359, 6137188, 7567999, 7834997, 8962082

5. HMR_2151, EC 2.3.1.85, 2.3.1.39
   [ACP] + malonyl-CoA -> CoA + malonyl-[ACP]  (cytosol)
   Genes: MCAT or FASN
   Evidence: PMID 11750882, 12882974, 4452359, 6137188, 7567999, 7834997, 8962082

6. Dodecanoyl-[Acyl-Carrier-Protein]:Malonyl-[Acyl-Carrier-Protein] C-Acyltransferase (Decarboxylating) Fatty Acid Biosynthesis, EC 2.3.1.85
   dodecanoyl-[ACP] + H+ + malonyl-[ACP] -> [ACP] + 3-oxotetradecanoyl-[ACP] + CO2  (cytosol)
   Genes: FASN
   Evidence: PMID 11750882, 4452359, 6137188, 7567999, 7834997, 8962082

7. Butyryl-[Acyl-Carrier Protein]:Malonyl-[Acyl-Carrier-Protein] C-Acyltransferase (Decarboxylating) Fatty Acid Biosynthesis, EC 2.3.1.85
   butyryl-[ACP] + H+ + malonyl-[ACP] -> [ACP] + 3-oxohexanoyl-[ACP] + CO2  (cytosol)
   Genes: FASN
   Evidence: PMID 11750882, 4452359, 6137188, 7567999, 7834997, 8962082

8. Hexanoyl-[Acyl-Carrier Protein]:Malonyl-[Acyl-Carrier-Protein] C-Acyltransferase (Decarboxylating) Fatty Acid Biosynthesis, EC 2.3.1.85
   H+ + hexanoyl-[ACP] + malonyl-[ACP] -> [ACP] + 3-oxooctanoyl-[ACP] + CO2  (cytosol)
   Genes: FASN
   Evidence: PMID 11750882, 4452359, 6137188, 7567999, 7834997, 8962082

9. Octanoyl-[Acyl-Carrier Protein]:Malonyl-[Acyl-Carrier-Protein] C-Acyltransferase (Decarboxylating) Fatty Acid Biosynthesis, EC 2.3.1.85
   H+ + malonyl-[ACP] + octanoyl-[ACP] -> [ACP] + 3-oxodecanoyl-[ACP] + CO2  (cytosol)
   Genes: FASN
   Evidence: PMID 11750882, 4452359, 6137188, 7567999, 7834997, 8962082

10. Decanoyl-[Acyl-Carrier Protein]:Malonyl-[Acyl-Carrier-Protein] C-Acyltransferase (Decarboxylating) Fatty Acid Biosynthesis, EC 2.3.1.85
   decanoyl-[ACP] + H+ + malonyl-[ACP] -> [ACP] + 3-oxododecanoyl-[ACP] + CO2  (cytosol)
   Genes: FASN
   Evidence: PMID 11750882, 4452359, 6137188, 7567999, 7834997, 8962082

11. Tetradecanoyl-[Acyl-Carrier Protein]:Malonyl-[Acyl-Carrier-Protein] C-Acyltransferase (Decarboxylating) Fatty Acid Biosynthesis, EC 2.3.1.85
   H+ + malonyl-[ACP] + tetradecanoyl-[ACP] -> [ACP] + 3-oxohexadecanoyl-[ACP] + CO2  (cytosol)
   Genes: FASN
   Evidence: PMID 11750882, 4452359, 6137188, 7567999, 7834997, 8962082

12. 3-Oxoacyl-Acp Synthase, Mitochondrial Polyunsaturated Fatty Acid Biosynthesis, EC 2.3.1.85
   H+ + hexadecanoyl-[ACP] + malonyl-[ACP] -> [ACP] + CO2 + 3-Oxostearoyl-ACP  (cytosol)
   Genes: OXSM
   Evidence: PMID 11750882, 4452359, 6137188, 7567999, 7834997, 8962082

13. Fatty Acid Synthase Polyunsaturated Fatty Acid Biosynthesis, EC 2.3.1.85
   H+ + NADPH + 3-Oxostearoyl-ACP -> NADP+ + 3-Hydroxystearoyl-ACP  (cytosol)
   Genes: FASN
   Evidence: PMID 11750882, 4452359, 6137188, 7567999, 7834997, 8962082

14. Fatty Acid Synthase Polyunsaturated Fatty Acid Biosynthesis, EC 2.3.1.85
   3-Hydroxystearoyl-ACP -> H2O + (2E)-Octadecenoyl-ACP  (cytosol)
   Genes: FASN
   Evidence: PMID 7567999

15. Fatty Acid Synthase Polyunsaturated Fatty Acid Biosynthesis, EC 2.3.1.85
   H+ + NADPH + (2E)-Octadecenoyl-ACP -> NADP+ + Stearoyl-ACP  (cytosol)
   Genes: FASN
   Evidence: PMID 7567999

16. HMR_2177, EC 3.1.2.14, 2.3.1.85
   H2O + tetradecanoyl-[ACP] -> [ACP] + H+ + myristic acid  (cytosol)
   Genes: FASN

17. HMR_2182, EC 3.1.2.14, 2.3.1.85
   H2O + hexadecanoyl-[ACP] -> [ACP] + H+ + palmitate  (cytosol)
   Genes: FASN
   Evidence: PMID 7567999

18. HMR_2248, EC 3.1.2.14, 2.3.1.85
   H2O + tridecanoyl-[ACP] -> [ACP] + tridecylic acid  (cytosol)
   Genes: FASN

19. HMR_2253, EC 3.1.2.14, 2.3.1.85
   H2O + pentadecanoyl-[ACP] -> [ACP] + pentadecylic acid  (cytosol)
   Genes: FASN

20. HMR_2258, EC 3.1.2.14, 2.3.1.85
   H2O + heptadecanoyl-[ACP] -> [ACP] + margaric acid  (cytosol)
   Genes: FASN

21. Palmitoyl Coenzyme A Desaturase (N-C16:0CoA -> N-C16:1CoA), EC 1.14.19.1
   H+ + NADH + O2 + palmitoyl-CoA -> 2 H2O + NAD+ + palmitoleoyl-CoA  (cytosol)
   Genes: SCD
   Evidence: PMID 14967823

22. RE3241, EC 2.3.1.16
   H+ + malonyl-CoA + palmitoleoyl-CoA -> CO2 + CoA + 3-Oxo-Cis-9-Octadecenoyl Coenzyme A  (cytosol)
   Genes: ELOVL6
   Evidence: PMID 10970790

23. Stearoyl Coenzyme A Desaturase (N-C18:0CoA -> N-C18:1CoA), EC 1.14.19.1
   H+ + NADH + O2 + stearoyl-CoA -> 2 H2O + NAD+ + oleoyl-CoA  (cytosol)
   Genes: SCD
   Evidence: PMID 14967823

24. Stearoyl Coenzyme A Desaturase (N-C18:0CoA -> N-C18:1CoA), EC 1.14.19.1
   H+ + NADH + O2 + stearoyl-CoA -> 2 H2O + NAD+ + 11-Octadecenoyl Coenzyme A  (cytosol)
   Genes: SCD
   Evidence: PMID 14967823

25. Stearoyl Coenzyme A Desaturase (N-C18:0CoA -> N-C18:1CoA), EC 1.14.19.1
   H+ + NADH + O2 + stearoyl-CoA -> (2E)-octadecenoyl-CoA + 2 H2O + NAD+  (cytosol)
   Genes: SCD
   Evidence: PMID 14967823

26. Fatty Acyl Coenzyme A Desaturase (N-C18:2CoA -> N-C18:3CoA), EC 1.14.99.25
   H+ + linoleoyl-CoA + NADH + O2 -> gamma-linolenoyl-CoA + 2 H2O + NAD+  (cytosol)
   Genes: FADS1

27. Fatty-Acyl Coenzyme A Elongation (N-C18:3CoA), EC 2.3.1.86
   gamma-linolenoyl-CoA + 5 H+ + malonyl-CoA + 4 NADPH + O2 -> CO2 + CoA + dihomo-gamma-linolenoyl-CoA + 3 H2O + 4 NADP+  (cytosol)
   Genes: ELOVL6
   Evidence: PMID 11138005, 15189125

28. Fatty Acyl Coenzyme A Desaturase (N-C20:3CoA -> N-C20:4CoA), EC 1.14.19.1
   dihomo-gamma-linolenoyl-CoA + H+ + NADH + O2 -> arachidonyl-CoA + 2 H2O + NAD+  (cytosol)
   Genes: FADS1

29. Fatty-Acyl Coenzyme A Elongation (N-C20:4CoA), EC 2.3.1.86
   arachidonyl-CoA + 5 H+ + malonyl-CoA + 4 NADPH + O2 -> (7Z,10Z,13Z,16Z)-docosatetraenoyl-CoA + CO2 + CoA + 3 H2O + 4 NADP+  (cytosol)
   Genes: ELOVL6
   Evidence: PMID 11138005, 15189125

30. Fatty-Acyl Coenzyme A Elongation (N-C20:4CoA), EC 2.3.1.86
   (6Z,9Z,12Z,15Z)-octadecatetraenoyl-CoA + 5 H+ + malonyl-CoA + 4 NADPH + O2 -> (8Z,11Z,14Z,17Z)-eicosatetraenoyl-CoA + CO2 + CoA + 3 H2O + 4 NADP+  (cytosol)
   Genes: ELOVL6
   Evidence: PMID 11138005, 15189125

31. Fatty Acyl Coenzyme A Desaturase (N-C20:4CoA -> N-C20:5CoA), EC 1.14.19.1
   (8Z,11Z,14Z,17Z)-eicosatetraenoyl-CoA + H+ + NADH + O2 -> (5Z,8Z,11Z,14Z,17Z)-eicosapentaenoyl-CoA + 2 H2O + NAD+  (cytosol)
   Genes: FADS1

32. Fatty-Acyl Coenzyme A Elongation (N-C20:5CoA), EC 2.3.1.86
   (5Z,8Z,11Z,14Z,17Z)-eicosapentaenoyl-CoA + 5 H+ + malonyl-CoA + 4 NADPH + O2 -> (7Z,10Z,13Z,16Z,19Z)-docosapentaenoyl-CoA + CO2 + CoA + 3 H2O + 4 NADP+  (cytosol)
   Genes: ELOVL6
   Evidence: PMID 11138005, 15189125

33. Fatty Acyl Coenzyme A Synthase (N-C8:0CoA), Lumped Reaction, EC 2.3.1.86
   acetyl-CoA + 9 H+ + 3 malonyl-CoA + 6 NADPH -> 3 CO2 + 3 CoA + 3 H2O + 6 NADP+ + octanoyl-CoA  (cytosol)
   Genes: FASN
   Evidence: PMID 11756679, 15507492, 2669958

34. (3R)-3-Hydroxytetradecanoyl-[Acyl-Carrier-Protein]:NADP+ Oxidoreductase Fatty Acid Biosynthesis, EC 2.3.1.85
   HMA + NADP+ -> 3-oxotetradecanoyl-[ACP] + NADPH  (cytosol)
   Genes: FASN
   Evidence: PMID 11750882, 4452359, 6137188, 7567999, 7834997, 8962082

35. RE3241, EC 2.3.1.16
   H+ + malonyl-CoA + palmitoleoyl-CoA -> CO2 + CoA + 3-Oxo-Cis-9-Octadecenoyl Coenzyme A  (endoplasmic reticulum)
   Genes: ELOVL1 or ELOVL6
   Evidence: PMID 10970790

36. RE3242, EC 4.2.1.17
   H+ + NADPH + 3-Oxo-Cis-9-Octadecenoyl Coenzyme A <-> NADP+ + 3(S)-Hydroxy-Cis-9-Octadecenoyl Coenzyme A  (endoplasmic reticulum)
   Genes: ELOVL1
   Evidence: PMID 10970790

37. RE3243, EC 4.2.1.17
   3(S)-Hydroxy-Cis-9-Octadecenoyl Coenzyme A <-> H2O + Trans,Cis-2,9-Octadecadienoyl Coenzyme A  (endoplasmic reticulum)
   Genes: ELOVL1
   Evidence: PMID 10970790, 11567032, 2114179

38. RE3244
   H+ + NADPH + Trans,Cis-2,9-Octadecadienoyl Coenzyme A <-> NADP+ + oleoyl-CoA  (endoplasmic reticulum)
   Genes: ELOVL1
   Evidence: PMID 10970790

39. RE3224
   H+ + malonyl-CoA + oleoyl-CoA -> CO2 + CoA + 3-oxo-11-cis-eicosenoyl-CoA  (endoplasmic reticulum)
   Genes: ELOVL1 or ELOVL6
   Evidence: PMID 10970790

40. RE3227
   H+ + NADPH + 3-oxo-11-cis-eicosenoyl-CoA <-> NADP+ + 3(S)-hydroxy-11-cis-eicosenoyl-CoA  (endoplasmic reticulum)
   Genes: ELOVL1
   Evidence: PMID 10970790

41. RE3228
   3(S)-hydroxy-11-cis-eicosenoyl-CoA <-> H2O + trans,cis-2,11-eicosadienoyl-CoA  (endoplasmic reticulum)
   Genes: ELOVL1
   Evidence: PMID 10970790

42. RE3229
   H+ + NADPH + trans,cis-2,11-eicosadienoyl-CoA <-> (11Z)-eicosenoyl-CoA + NADP+  (endoplasmic reticulum)
   Genes: ELOVL1
   Evidence: PMID 10970790

43. RE3225
   (11Z)-eicosenoyl-CoA + H+ + malonyl-CoA -> CO2 + CoA + 3-oxo-13cis-docosenoyl-CoA  (endoplasmic reticulum)
   Genes: ELOVL1 or ELOVL6
   Evidence: PMID 10970790

44. RE3230
   H+ + NADPH + 3-oxo-13cis-docosenoyl-CoA <-> NADP+ + 3(S)-hydroxy-13-cis-docosenoyl-CoA  (endoplasmic reticulum)
   Genes: ELOVL1
   Evidence: PMID 10970790

45. RE3231
   3(S)-hydroxy-13-cis-docosenoyl-CoA <-> H2O + trans,cis-2,13-docosadienoyl-CoA  (endoplasmic reticulum)
   Genes: ELOVL1
   Evidence: PMID 10970790

46. RE3232
   H+ + NADPH + trans,cis-2,13-docosadienoyl-CoA <-> (13Z)-docosenoyl-CoA + NADP+  (endoplasmic reticulum)
   Genes: ELOVL1
   Evidence: PMID 10970790

47. RE3226
   (13Z)-docosenoyl-CoA + H+ + malonyl-CoA -> CO2 + CoA + 3-oxo-cis-15-tetracosaenoyl-CoA  (endoplasmic reticulum)
   Genes: ELOVL1 or ELOVL6
   Evidence: PMID 10970790

48. RE3234, EC 1.1.1.35
   H+ + NADPH + 3-oxo-cis-15-tetracosaenoyl-CoA <-> NADP+ + 3(S)-hydroxy-cis-15-tetracosaenoyl-CoA  (endoplasmic reticulum)
   Genes: ELOVL1
   Evidence: PMID 10970790

49. RE3235, EC 1.1.1.35
   3(S)-hydroxy-cis-15-tetracosaenoyl-CoA <-> H2O + trans,cis-2,15-tetracosadienoyl-CoA  (endoplasmic reticulum)
   Genes: ELOVL1
   Evidence: PMID 10970790

50. RE3236
   H+ + NADPH + trans,cis-2,15-tetracosadienoyl-CoA <-> (15Z)-tetracosenoyl-CoA + NADP+  (endoplasmic reticulum)
   Genes: ELOVL1
   Evidence: PMID 10970790

Genes: ACOT7, ACOT2, PPT1, ACOT1, PPT2, EGFL8, FASN, MCAT, SCD, FADS1, ELOVL6, OXSM, ELOVL1